# Metabolic pathways - Microbacterium maritypicum (part 3 of 6)
KEGG pathway mliq01100
Organism: Microbacterium maritypicum (Prokaryotes > Bacteria > Actinomycetota > Microbacterium)
The steps and any description are KEGG's general ones. This genome's genes are matched to them by orthology.

Tetrahydrofolate biosynthesis, GTP => THF (module M00126, partly present)
(7) 7,8-Dihydroneopterin <=> 6-(Hydroxymethyl)-7,8-dihydropterin. 7,8-Dihydroneopterin <=> Glycolaldehyde + 6-(Hydroxymethyl)-7,8-dihydropterin (R03504, EC 4.1.2.25). Catalysed by 7,8-dihydroneopterin aldolase/epimerase/oxygenase: folB (NMQ05_02875).
(8) 6-(Hydroxymethyl)-7,8-dihydropterin <=> 6-Hydroxymethyl-7,8-dihydropterin diphosphate. ATP + 6-(Hydroxymethyl)-7,8-dihydropterin <=> AMP + 6-Hydroxymethyl-7,8-dihydropterin diphosphate (R03503, EC 2.7.6.3). Catalysed by 2-amino-4-hydroxy-6-hydroxymethyldihydropteridine diphosphokinase: folK (NMQ05_02880).
(9) From the product of step 7: 6-(Hydroxymethyl)-7,8-dihydropterin <=> Dihydropteroate. 6-(Hydroxymethyl)-7,8-dihydropterin + 4-Aminobenzoate <=> Dihydropteroate + H2O (R03066, EC 2.5.1.15). Catalysed by dihydropteroate synthase: folP (NMQ05_02870); dihydropteroate synthase type 1: sul1 (NMQ05_12940).
(10) From the product of step 8: 6-Hydroxymethyl-7,8-dihydropterin diphosphate <=> Dihydropteroate. 6-Hydroxymethyl-7,8-dihydropterin diphosphate + 4-Aminobenzoate <=> Diphosphate + Dihydropteroate (R03067, EC 2.5.1.15). Catalysed by dihydropteroate synthase: folP; dihydropteroate synthase type 1: sul1.
(11) Dihydropteroate <=> Dihydrofolate. ATP + Dihydropteroate + L-Glutamate <=> ADP + Orthophosphate + Dihydrofolate (R02237, EC 6.3.2.12, 6.3.2.17). Catalysed by dihydrofolate synthase / folylpolyglutamate synthase: NMQ05_07640.
(12) Dihydrofolate <=> Tetrahydrofolate. Tetrahydrofolate + NAD+ <=> Dihydrofolate + NADH + H+ (R00936, EC 1.5.1.3). Catalysed by dihydrofolate reductase: NMQ05_10320; dihydrofolate reductase (trimethoprim resistance protein): dfrA16 (NMQ05_12930). Alternatively: Tetrahydrofolate + NADP+ <=> Dihydrofolate + NADPH + H+ (R00939, EC 1.5.1.3). Catalysed by dihydrofolate reductase: NMQ05_10320; dihydrofolate reductase (trimethoprim resistance protein): dfrA16.

Heme biosynthesis, plants and bacteria, glutamate => heme (module M00121, partly present)
(1) L-Glutamate <=> L-Glutamyl-tRNA(Glu). tRNA(Glu) + L-Glutamate + ATP <=> L-Glutamyl-tRNA(Glu) + Diphosphate + AMP (R05578, EC 6.1.1.17). Catalysed by glutamyl-tRNA synthetase: gltX (NMQ05_10005).
(2) L-Glutamyl-tRNA(Glu) <=> (S)-4-Amino-5-oxopentanoate. L-Glutamyl-tRNA(Glu) + NADPH + H+ <=> (S)-4-Amino-5-oxopentanoate + tRNA(Glu) + NADP+ (R04109, EC 1.2.1.70). Catalysed by glutamyl-tRNA reductase: NMQ05_16340.
(3) (S)-4-Amino-5-oxopentanoate <=> 5-Aminolevulinate. 5-Aminolevulinate <=> (S)-4-Amino-5-oxopentanoate (R02272, EC 5.4.3.8). Catalysed by glutamate-1-semialdehyde 2,1-aminomutase: NMQ05_16285.
(4) 5-Aminolevulinate <=> Porphobilinogen. 2 5-Aminolevulinate <=> Porphobilinogen + 2 H2O (R00036, EC 4.2.1.24). Catalysed by porphobilinogen synthase: hemB (NMQ05_16290).
(5) Porphobilinogen <=> Hydroxymethylbilane. 4 Porphobilinogen + H2O <=> Hydroxymethylbilane + 4 Ammonia (R00084, EC 2.5.1.61). Catalysed by hydroxymethylbilane synthase: hemC (NMQ05_16300).
(6) Hydroxymethylbilane <=> Uroporphyrinogen III. Hydroxymethylbilane <=> Uroporphyrinogen III + H2O (R03165, EC 4.2.1.75). Catalysed by uroporphyrinogen-III synthase: NMQ05_16295.
(7) Uroporphyrinogen III <=> Coproporphyrinogen III. Uroporphyrinogen III <=> Coproporphyrinogen III + 4 CO2 (R03197, EC 4.1.1.37). Catalysed by uroporphyrinogen decarboxylase: hemE (NMQ05_16335).
(8) Coproporphyrinogen III <=> Protoporphyrinogen IX. Reaction R03220 or R06895. No gene is listed for this step.
(9) Protoporphyrinogen IX <=> Protoporphyrin. Protoporphyrinogen IX + 3 Oxygen <=> Protoporphyrin + 3 Hydrogen peroxide (R03222, EC 1.3.3.4). Catalysed by protoporphyrinogen/coproporphyrinogen III oxidase: NMQ05_16325.
(10) Protoporphyrin <=> Heme. Protoporphyrin + Fe2+ <=> Heme + 2 H+ (R00310, EC 4.98.1.1). Catalysed by protoporphyrin/coproporphyrin ferrochelatase: NMQ05_09365.

Reductive citrate cycle (Arnon-Buchanan cycle) (module M00173, partly present)
(1) Acetyl-CoA <=> Pyruvate. Reaction R01196 or R10866. No gene is listed for this step.
(2) Pyruvate <=> Phosphoenolpyruvate. Reaction R00199 or R00206. No gene is listed for this step.
(3) Phosphoenolpyruvate <=> Oxaloacetate. Orthophosphate + Oxaloacetate <=> H2O + Phosphoenolpyruvate + CO2 (R00345, EC 4.1.1.31). Catalysed by phosphoenolpyruvate carboxylase: NMQ05_12305.
- Alternative to steps 2-3: Pyruvate <=> Oxaloacetate. ATP + Pyruvate + HCO3- <=> ADP + Orthophosphate + Oxaloacetate (R00344, EC 6.4.1.1). Catalysed by pyruvate carboxylase: NMQ05_07080.
(4) Oxaloacetate <=> (S)-Malate. Reaction R00342 (NMQ05_02640), as in step 10 of module M00009.
(5) (S)-Malate <=> Fumarate. Reaction R01082 (NMQ05_12105), as in step 9 of module M00009.
(6) Fumarate <=> Succinate. Reaction R02164 (NMQ05_03100, sdhA, NMQ05_06185, sdhC, NMQ05_06195), as in step 8 of module M00009.
(7) Succinate <=> Succinyl-CoA. Reaction R00405 (sucD, sucC), as in step 7 of module M00009.
(8) Succinyl-CoA <=> 2-Oxoglutarate. Reaction R01197. No gene is listed for this step.
(9) 2-Oxoglutarate <=> Isocitrate. Reaction R00267 (NMQ05_05555), as in step 3 of module M00009.
(10) Isocitrate <=> cis-Aconitate. Reaction R01900 (NMQ05_08455), as in step 2 of module M00009.
(11) cis-Aconitate <=> Citrate. Reaction R01325 (NMQ05_08455), as in step 2 of module M00009.
(12) Citrate <=> (3S)-Citryl-CoA. Reaction R01322. No gene is listed for this step.
(13) (3S)-Citryl-CoA <=> Oxaloacetate + Acetyl-CoA. Reaction R00354. No gene is listed for this step.

Phenylacetate degradation, phenylaxetate => acetyl-CoA/succinyl-CoA (module M00878, partly present)
(1) Phenylacetic acid <=> Phenylacetyl-CoA. ATP + Phenylacetic acid + CoA <=> AMP + Diphosphate + Phenylacetyl-CoA (R02539, EC 6.2.1.30). Catalysed by phenylacetate-CoA ligase: paaF (NMQ05_05800).
(2) Phenylacetyl-CoA <=> 2-(1,2-Epoxy-1,2-dihydrophenyl)acetyl-CoA. Phenylacetyl-CoA + Oxygen + NADPH + H+ <=> 2-(1,2-Epoxy-1,2-dihydrophenyl)acetyl-CoA + H2O + NADP+ (R09838, EC 1.14.13.149). Catalysed by ring-1,2-phenylacetyl-CoA epoxidase subunit PaaA: paaA (NMQ05_05760); ring-1,2-phenylacetyl-CoA epoxidase subunit PaaB: paaB (NMQ05_05755); ring-1,2-phenylacetyl-CoA epoxidase subunit PaaC: paaC (NMQ05_05750); ring-1,2-phenylacetyl-CoA epoxidase subunit PaaD: paaJ (NMQ05_05745); ring-1,2-phenylacetyl-CoA epoxidase subunit PaaE: paaK (NMQ05_05740).
(3) 2-(1,2-Epoxy-1,2-dihydrophenyl)acetyl-CoA <=> 2-Oxepin-2(3H)-ylideneacetyl-CoA (R09837, EC 5.3.3.18). Catalysed by 2-(1,2-epoxy-1,2-dihydrophenyl)acetyl-CoA isomerase: NMQ05_04050.
(4) 2-Oxepin-2(3H)-ylideneacetyl-CoA <=> 3-Oxo-5,6-dehydrosuberyl-CoA semialdehyde. 2-Oxepin-2(3H)-ylideneacetyl-CoA + H2O <=> 3-Oxo-5,6-dehydrosuberyl-CoA semialdehyde (R09836, EC 3.3.2.12). Catalysed by oxepin-CoA hydrolase / 3-oxo-5,6-dehydrosuberyl-CoA semialdehyde dehydrogenase: paaZ (NMQ05_05810).
(5) 3-Oxo-5,6-dehydrosuberyl-CoA semialdehyde <=> 3-Oxo-5,6-dehydrosuberyl-CoA. 3-Oxo-5,6-dehydrosuberyl-CoA semialdehyde + NADP+ + H2O <=> 3-Oxo-5,6-dehydrosuberyl-CoA + NADPH + H+ (R09820, EC 1.2.1.91). Catalysed by oxepin-CoA hydrolase / 3-oxo-5,6-dehydrosuberyl-CoA semialdehyde dehydrogenase: paaZ.
(6) 3-Oxo-5,6-dehydrosuberyl-CoA <=> 5-Carboxy-2-pentenoyl-CoA. 3-Oxo-5,6-dehydrosuberyl-CoA + CoA <=> 5-Carboxy-2-pentenoyl-CoA + Acetyl-CoA (R09839, EC 2.3.1.223). Catalysed by 2-(1,2-epoxy-1,2-dihydrophenyl)acetyl-CoA isomerase: NMQ05_04050.
(7) 5-Carboxy-2-pentenoyl-CoA <=> (3S)-3-Hydroxyadipyl-CoA. 5-Carboxy-2-pentenoyl-CoA + H2O <=> (3S)-3-Hydroxyadipyl-CoA (R06942, EC 4.2.1.17). Catalysed by enoyl-CoA hydratase: NMQ05_15955.
(8) (3S)-3-Hydroxyadipyl-CoA <=> 3-Oxoadipyl-CoA. (3S)-3-Hydroxyadipyl-CoA + NAD+ <=> 3-Oxoadipyl-CoA + NADH + H+ (R06941, EC 1.1.1.157). Catalysed by 3-hydroxybutyryl-CoA dehydrogenase: NMQ05_05815.
(9) 3-Oxoadipyl-CoA <=> Succinyl-CoA. Succinyl-CoA + Acetyl-CoA <=> CoA + 3-Oxoadipyl-CoA (R00829, EC 2.3.1.16). Catalysed by acetyl-CoA acyltransferase: NMQ05_15920, NMQ05_08500.

Heme biosynthesis, bacteria, glutamyl-tRNA => coproporphyrin III => heme (module M00926, partly present)
(1) L-Glutamyl-tRNA(Glu) <=> (S)-4-Amino-5-oxopentanoate. Reaction R04109 (NMQ05_16340), as in step 2 of module M00121.
(2) (S)-4-Amino-5-oxopentanoate <=> 5-Aminolevulinate. Reaction R02272 (NMQ05_16285), as in step 3 of module M00121.
(3) 5-Aminolevulinate <=> Porphobilinogen. Reaction R00036 (hemB), as in step 4 of module M00121.
(4) Porphobilinogen <=> Hydroxymethylbilane. Reaction R00084 (hemC), as in step 5 of module M00121.
(5) Hydroxymethylbilane <=> Uroporphyrinogen III. Reaction R03165 (NMQ05_16295), as in step 6 of module M00121.
(6) Uroporphyrinogen III <=> Coproporphyrinogen III. Reaction R03197 (hemE), as in step 7 of module M00121.
(7) Coproporphyrinogen III <=> Coproporphyrin III. Coproporphyrinogen III + 3 Oxygen <=> Coproporphyrin III + 3 Hydrogen peroxide (R04178, EC 1.3.3.15). Catalysed by protoporphyrinogen/coproporphyrinogen III oxidase: NMQ05_16325.
(8) Coproporphyrin III <=> Fe-coproporphyrin III. Fe-coproporphyrin III + 2 H+ <=> Coproporphyrin III + Fe2+ (R11329, EC 4.99.1.9). Catalysed by protoporphyrin/coproporphyrin ferrochelatase: NMQ05_09365.
(9) Fe-coproporphyrin III <=> Heme. Reaction R11522. No gene is listed for this step.

Leucine degradation, leucine => acetoacetate + acetyl-CoA (module M00036, partly present)
(1) L-Leucine <=> 4-Methyl-2-oxopentanoate. L-Leucine + 2-Oxoglutarate <=> 4-Methyl-2-oxopentanoate + L-Glutamate (R01090, EC 2.6.1.42). Catalysed by branched-chain amino acid aminotransferase: NMQ05_10025.
(2) 4-Methyl-2-oxopentanoate + Enzyme N6-(lipoyl)lysine => [Dihydrolipoyllysine-residue (2-methylpropanoyl)transferase] S-(3-methylbutanoyl)dihydrolipoyllysine. 4-Methyl-2-oxopentanoate + Thiamin diphosphate <=> 3-Methyl-1-hydroxybutyl-ThPP + CO2 (R07601, EC 1.2.4.4). Catalysed by 2-oxoisovalerate dehydrogenase E1 component subunit alpha: NMQ05_05845, pdhA (NMQ05_09285), NMQ05_17420; 2-oxoisovalerate dehydrogenase E1 component subunit beta: NMQ05_05840, NMQ05_09280, NMQ05_17415. Then: 3-Methyl-1-hydroxybutyl-ThPP + Enzyme N6-(lipoyl)lysine <=> [Dihydrolipoyllysine-residue (2-methylpropanoyl)transferase] S-(3-methylbutanoyl)dihydrolipoyllysine + Thiamin diphosphate (R07602, EC 1.2.4.4). Catalysed by 2-oxoisovalerate dehydrogenase E1 component subunit alpha: NMQ05_05845, pdhA, NMQ05_17420; 2-oxoisovalerate dehydrogenase E1 component subunit beta: NMQ05_05840, NMQ05_09280, NMQ05_17415.
(3) [Dihydrolipoyllysine-residue (2-methylpropanoyl)transferase] S-(3-methylbutanoyl)dihydrolipoyllysine <=> 3-Methylbutanoyl-CoA + Enzyme N6-(dihydrolipoyl)lysine. 3-Methylbutanoyl-CoA + Enzyme N6-(dihydrolipoyl)lysine <=> CoA + [Dihydrolipoyllysine-residue (2-methylpropanoyl)transferase] S-(3-methylbutanoyl)dihydrolipoyllysine (R04097, EC 2.3.1.168). Catalysed by 2-oxoisovalerate dehydrogenase E2 component (dihydrolipoyl transacylase): NMQ05_05835, NMQ05_09275, NMQ05_17410.
(4) Enzyme N6-(dihydrolipoyl)lysine <=> Enzyme N6-(lipoyl)lysine. Reaction R07618 (lpdA), as in step 6 of module M00009.
(5) From the product of step 3: 3-Methylbutanoyl-CoA <=> 3-Methylcrotonyl-CoA. 3-Methylbutanoyl-CoA + FAD <=> 3-Methylcrotonyl-CoA + FADH2 (R04095, EC 1.3.8.7). Catalysed by acyl-CoA dehydrogenase: NMQ05_02285.
(6) 3-Methylcrotonyl-CoA <=> 3-Methylglutaconyl-CoA. ATP + 3-Methylcrotonyl-CoA + HCO3- <=> ADP + Orthophosphate + 3-Methylglutaconyl-CoA (R04138, EC 6.4.1.4). Catalysed by 3-methylcrotonyl-CoA carboxylase alpha subunit: NMQ05_09260; 3-methylcrotonyl-CoA carboxylase beta subunit: NMQ05_09265.
(7) 3-Methylglutaconyl-CoA <=> (S)-3-Hydroxy-3-methylglutaryl-CoA. Reaction R02085. No gene is listed for this step.
(8) (S)-3-Hydroxy-3-methylglutaryl-CoA <=> Acetoacetate. Reaction R01360. No gene is listed for this step.

De novo pyrimidine biosynthesis, glutamine (+ PRPP) => UMP (module M00051, partly present)
(1) L-Glutamine <=> Carbamoyl phosphate. Reaction R00575 (NMQ05_05265, carB, carA), as in step 2 of module M00978.
(2) Carbamoyl phosphate <=> N-Carbamoyl-L-aspartate. Carbamoyl phosphate + L-Aspartate <=> Orthophosphate + N-Carbamoyl-L-aspartate (R01397, EC 2.1.3.2). Catalysed by aspartate carbamoyltransferase catalytic subunit: NMQ05_08820.
(3) N-Carbamoyl-L-aspartate <=> (S)-Dihydroorotate. (S)-Dihydroorotate + H2O <=> N-Carbamoyl-L-aspartate (R01993, EC 3.5.2.3). Catalysed by dihydroorotase: NMQ05_08825.
(4) (S)-Dihydroorotate <=> Orotate. (S)-Dihydroorotate + Quinone <=> Orotate + Hydroquinone (R01868, EC 1.3.5.2). Catalysed by dihydroorotate dehydrogenase: NMQ05_07260.
(5) Orotate + 5-Phospho-alpha-D-ribose 1-diphosphate <=> Orotidine 5'-phosphate. Orotidine 5'-phosphate + Diphosphate <=> Orotate + 5-Phospho-alpha-D-ribose 1-diphosphate (R01870, EC 2.4.2.10). Catalysed by orotate phosphoribosyltransferase: pyrE (NMQ05_16570).
(6) Orotidine 5'-phosphate <=> UMP. Orotidine 5'-phosphate <=> UMP + CO2 (R00965, EC 4.1.1.23). Catalysed by orotidine-5'-phosphate decarboxylase: pyrF (NMQ05_08845).

Menaquinone biosynthesis, chorismate (+ polyprenyl-PP) => menaquinol (module M00116, partly present)
(1) Chorismate <=> Isochorismate. Reaction R01717. No gene is listed for this step.
(2) Isochorismate <=> 2-Succinyl-5-enolpyruvyl-6-hydroxy-3-cyclohexene-1-carboxylate. Isochorismate + 2-Oxoglutarate <=> 2-Succinyl-5-enolpyruvyl-6-hydroxy-3-cyclohexene-1-carboxylate + CO2 (R08165, EC 2.2.1.9). Catalysed by 2-succinyl-5-enolpyruvyl-6-hydroxy-3-cyclohexene-1-carboxylate synthase: menD (NMQ05_14790).
(3) 2-Succinyl-5-enolpyruvyl-6-hydroxy-3-cyclohexene-1-carboxylate <=> (1R,6R)-6-Hydroxy-2-succinylcyclohexa-2,4-diene-1-carboxylate. Reaction R08166. No gene is listed for this step.
(4) (1R,6R)-6-Hydroxy-2-succinylcyclohexa-2,4-diene-1-carboxylate <=> 2-Succinylbenzoate. 2-Succinylbenzoate + H2O <=> (1R,6R)-6-Hydroxy-2-succinylcyclohexa-2,4-diene-1-carboxylate (R04031, EC 4.2.1.113). Catalysed by o-succinylbenzoate synthase: NMQ05_03795.
(5) 2-Succinylbenzoate <=> 2-Succinylbenzoyl-CoA. ATP + 2-Succinylbenzoate + CoA <=> AMP + Diphosphate + 2-Succinylbenzoyl-CoA (R04030, EC 6.2.1.26). Catalysed by o-succinylbenzoate---CoA ligase: NMQ05_03825.
(6) 2-Succinylbenzoyl-CoA <=> 1,4-Dihydroxy-2-naphthoyl-CoA. 2-Succinylbenzoyl-CoA <=> 1,4-Dihydroxy-2-naphthoyl-CoA + H2O (R07263, EC 4.1.3.36). Catalysed by naphthoate synthase: NMQ05_03820.
(7) 1,4-Dihydroxy-2-naphthoyl-CoA <=> 1,4-Dihydroxy-2-naphthoate. Reaction R07262. No gene is listed for this step.
(8) 1,4-Dihydroxy-2-naphthoate + all-trans-Polyprenyl diphosphate <=> Demethylmenaquinol. all-trans-Polyprenyl diphosphate + 1,4-Dihydroxy-2-naphthoate <=> Demethylmenaquinol + Diphosphate + CO2 (R10757, EC 2.5.1.74). Catalysed by 1,4-dihydroxy-2-naphthoate polyprenyltransferase: NMQ05_14935.
(9) Demethylmenaquinol <=> Menaquinol. Demethylmenaquinol + S-Adenosyl-L-methionine <=> Menaquinol + S-Adenosyl-L-homocysteine (R09736, EC 2.1.1.163). Catalysed by demethylmenaquinone methyltransferase / 2-methoxy-6-polyprenyl-1,4-benzoquinol methylase: NMQ05_14770.

NAD biosynthesis, tryptophan => quinolinate => NAD (module M00912, partly present)
(1) L-Tryptophan <=> L-Formylkynurenine. L-Tryptophan + Oxygen <=> L-Formylkynurenine (R00678, EC 1.13.11.11). Catalysed by tryptophan 2,3-dioxygenase: NMQ05_15245.
(2) L-Formylkynurenine <=> L-Kynurenine. Reaction R01959. No gene is listed for this step.
(3) L-Kynurenine <=> 3-Hydroxy-L-kynurenine. Reaction R01960. No gene is listed for this step.
(4) 3-Hydroxy-L-kynurenine <=> 3-Hydroxyanthranilate. 3-Hydroxy-L-kynurenine + H2O <=> 3-Hydroxyanthranilate + L-Alanine (R02668, EC 3.7.1.3). Catalysed by kynureninase: NMQ05_15255.
(5) 3-Hydroxyanthranilate <=> 2-Amino-3-carboxymuconate semialdehyde. Reaction R02665. No gene is listed for this step.
(6) 2-Amino-3-carboxymuconate semialdehyde <=> Quinolinate. Quinolinate + H2O <=> 2-Amino-3-carboxymuconate semialdehyde (R04293). Non-enzymatic.
(7) Quinolinate <=> Nicotinate D-ribonucleotide. Reaction R03348 (nadC), as in step 3 of module M00115.
(8) Nicotinate D-ribonucleotide <=> Deamino-NAD+. Reaction R03005 (nadD), as in step 4 of module M00115.
(9) Deamino-NAD+ <=> NAD+. Reaction R00189 (nadE), as in step 5 of module M00115.

Tryptophan biosynthesis, chorismate => tryptophan (module M00023, partly present)
(1) Chorismate <=> Anthranilate. Reaction R00985 or R00986. No gene is listed for this step.
(2) Anthranilate <=> N-(5-Phospho-D-ribosyl)anthranilate. N-(5-Phospho-D-ribosyl)anthranilate + Diphosphate <=> Anthranilate + 5-Phospho-alpha-D-ribose 1-diphosphate (R01073, EC 2.4.2.18). Catalysed by anthranilate phosphoribosyltransferase: trpD (NMQ05_07330).
(3) N-(5-Phospho-D-ribosyl)anthranilate <=> 1-(2-Carboxyphenylamino)-1-deoxy-D-ribulose 5-phosphate (R03509, EC 5.3.1.24). Catalysed by phosphoribosyl isomerase A: priA.
(4) 1-(2-Carboxyphenylamino)-1-deoxy-D-ribulose 5-phosphate <=> Indoleglycerol phosphate. 1-(2-Carboxyphenylamino)-1-deoxy-D-ribulose 5-phosphate <=> Indoleglycerol phosphate + CO2 + H2O (R03508, EC 4.1.1.48). Catalysed by indole-3-glycerol phosphate synthase: trpC (NMQ05_08915).
(5) Indoleglycerol phosphate <=> L-Tryptophan. L-Serine + Indoleglycerol phosphate <=> L-Tryptophan + D-Glyceraldehyde 3-phosphate + H2O (R02722, EC 4.2.1.20). Catalysed by tryptophan synthase alpha chain: trpA (NMQ05_08925); tryptophan synthase beta chain: trpB (NMQ05_08920).

Pantothenate biosynthesis, valine/L-aspartate => pantothenate (module M00119, partly present)
(1) L-Valine <=> 3-Methyl-2-oxobutanoic acid. Reaction R01214 (NMQ05_10025), as in step 5 of module M00019.
(2) 3-Methyl-2-oxobutanoic acid <=> 2-Dehydropantoate. 5,10-Methylenetetrahydrofolate + 3-Methyl-2-oxobutanoic acid + H2O <=> Tetrahydrofolate + 2-Dehydropantoate (R01226, EC 2.1.2.11). Catalysed by 3-methyl-2-oxobutanoate hydroxymethyltransferase: panB (NMQ05_01175).
(3) 2-Dehydropantoate <=> (R)-Pantoate. Reaction R02472. No gene is listed for this step.
(4) New starting compound: L-Aspartate <=> beta-Alanine. L-Aspartate <=> beta-Alanine + CO2 (R00489, EC 4.1.1.15). Catalysed by glutamate decarboxylase: NMQ05_10965.
(5) (R)-Pantoate + beta-Alanine <=> Pantothenate. ATP + (R)-Pantoate + beta-Alanine <=> AMP + Diphosphate + Pantothenate (R02473, EC 6.3.2.1). Catalysed by pantoate--beta-alanine ligase: panC (NMQ05_01170).

Fatty acid biosynthesis, initiation (module M00082, partly present)
(1) Acetyl-CoA <=> Malonyl-CoA. ATP + Acetyl-CoA + HCO3- <=> ADP + Orthophosphate + Malonyl-CoA (R00742, EC 6.4.1.2). Catalysed by acetyl-CoA/propionyl-CoA/long-chain acyl-CoA carboxylase, biotin carboxylase, biotin carboxyl carrier protein: NMQ05_01935, NMQ05_06350.
(2) Malonyl-CoA <=> Malonyl-[acyl-carrier protein]. Malonyl-CoA + Acyl-carrier protein <=> CoA + Malonyl-[acyl-carrier protein] (R01626, EC 2.3.1.39). Catalysed by [acyl-carrier-protein] S-malonyltransferase: NMQ05_08240.
(3) From the substrate of step 1: Acetyl-CoA <=> Acetyl-[acyl-carrier protein]. Reaction R01624. No gene is listed for this step.
(4) Acetyl-[acyl-carrier protein] + Malonyl-[acyl-carrier protein] <=> Acetoacetyl-[acp]. Acetyl-[acyl-carrier protein] + Malonyl-[acyl-carrier protein] <=> Acetoacetyl-[acp] + CO2 + Acyl-carrier protein (R04355, EC 2.3.1.179). Catalysed by 3-oxoacyl-[acyl-carrier-protein] synthase II: NMQ05_00475, NMQ05_08225.
- Alternative to steps 3-4: Acetyl-CoA + Malonyl-[acyl-carrier protein] <=> Acetoacetyl-[acp]. Acetyl-CoA + Malonyl-[acyl-carrier protein] <=> Acetoacetyl-[acp] + CoA + CO2 (R10707, EC 2.3.1.180). Catalysed by 3-oxoacyl-[acyl-carrier-protein] synthase III: NMQ05_08235.

Semi-phosphorylative Entner-Doudoroff pathway, gluconate => glycerate-3P (module M00308, partly present)
(1) D-Gluconic acid <=> 2-Dehydro-3-deoxy-D-gluconate. Reaction R01538. No gene is listed for this step.
(2) 2-Dehydro-3-deoxy-D-gluconate <=> 2-Dehydro-3-deoxy-6-phospho-D-gluconate. ATP + 2-Dehydro-3-deoxy-D-gluconate <=> ADP + 2-Dehydro-3-deoxy-6-phospho-D-gluconate (R01541, EC 2.7.1.45). Catalysed by 2-dehydro-3-deoxygluconokinase: NMQ05_03910, NMQ05_13245.
(3) 2-Dehydro-3-deoxy-6-phospho-D-gluconate <=> D-Glyceraldehyde 3-phosphate + Pyruvate (R05605, EC 4.1.2.14). Catalysed by 2-dehydro-3-deoxyphosphogluconate aldolase / (4S)-4-hydroxy-2-oxoglutarate aldolase: NMQ05_06080, NMQ05_16195.
(4) D-Glyceraldehyde 3-phosphate <=> 3-Phospho-D-glyceroyl phosphate. Reaction R01061 (gap, NMQ05_12475), as in step 6 of module M00001.
(5) 3-Phospho-D-glyceroyl phosphate <=> 3-Phospho-D-glycerate. Reaction R01512 (NMQ05_07470), as in step 7 of module M00001.

Molybdenum cofactor biosynthesis, GTP => molybdenum cofactor (module M00880, partly present)
(1) GTP <=> (8S)-3',8-Cyclo-7,8-dihydroguanosine 5'-triphosphate. GTP + S-Adenosyl-L-methionine + Reduced acceptor <=> (8S)-3',8-Cyclo-7,8-dihydroguanosine 5'-triphosphate + 5'-Deoxyadenosine + L-Methionine + Acceptor (R09394, EC 4.1.99.22). Catalysed by GTP 3',8-cyclase: moaA (NMQ05_01755).
(2) (8S)-3',8-Cyclo-7,8-dihydroguanosine 5'-triphosphate <=> Precursor Z. (8S)-3',8-Cyclo-7,8-dihydroguanosine 5'-triphosphate + H2O <=> Precursor Z + Diphosphate (R11372, EC 4.6.1.17). Catalysed by cyclic pyranopterin monophosphate synthase: moaC (NMQ05_01710).
(3) Precursor Z <=> Molybdopterin. Precursor Z + 2 Thiocarboxy-[sulfur-carrier protein] <=> Molybdopterin + 2 Sulfur-carrier protein (R09395, EC 2.8.1.12). Catalysed by molybdopterin synthase catalytic subunit: NMQ05_01700.
(4) Molybdopterin <=> Adenylated molybdopterin. Reaction R09726. No gene is listed for this step.
(5) Adenylated molybdopterin <=> Molybdoenzyme molybdenum cofactor. Adenylated molybdopterin + Molybdate <=> Molybdoenzyme molybdenum cofactor + AMP + H2O (R09735, EC 2.10.1.1). Catalysed by molybdopterin molybdotransferase: NMQ05_01715.

Proline metabolism (module M00972, partly present)
(1) L-Ornithine <=> L-Glutamate 5-semialdehyde. L-Ornithine + 2-Oxoglutarate <=> L-Glutamate 5-semialdehyde + L-Glutamate (R00667, EC 2.6.1.13). Catalysed by ornithine--oxo-acid transaminase: rocD (NMQ05_15880).
(2) L-Glutamate 5-semialdehyde <=> (S)-1-Pyrroline-5-carboxylate. L-Glutamate 5-semialdehyde <=> (S)-1-Pyrroline-5-carboxylate + H2O (R03314). Non-enzymatic.
(3) (S)-1-Pyrroline-5-carboxylate <=> L-Proline. L-Proline + NAD+ <=> (S)-1-Pyrroline-5-carboxylate + NADH + H+ (R01248, EC 1.5.1.2). Catalysed by pyrroline-5-carboxylate reductase: proC. Alternatively: Reaction R01251 (proC), as in step 4 of module M00015.
(4) L-Proline <=> (S)-1-Pyrroline-5-carboxylate. Reaction R01253 (NMQ05_15905, NMQ05_16625), as in step 1 of module M00970.

Adenine ribonucleotide degradation, AMP => Urate (module M00958, partly present)
(1) AMP <=> IMP. Reaction R00181. No gene is listed for this step.
(2) IMP <=> Inosine. IMP + H2O <=> Inosine + Orthophosphate (R01126, EC 3.1.3.5). Catalysed by 5'-nucleotidase: NMQ05_16490.
(3) From the substrate of step 1: AMP <=> Adenosine. AMP + H2O <=> Adenosine + Orthophosphate (R00183, EC 3.1.3.5). Catalysed by 5'-nucleotidase: NMQ05_16490.
(4) Adenosine <=> Inosine. Adenosine + H2O <=> Inosine + Ammonia (R01560, EC 3.5.4.4). Catalysed by adenosine deaminase: NMQ05_06260.
(5) Inosine <=> Hypoxanthine. Inosine + Orthophosphate <=> Hypoxanthine + alpha-D-Ribose 1-phosphate (R01863, EC 2.4.2.1). Catalysed by purine-nucleoside phosphorylase: NMQ05_06340; purine-nucleoside phosphorylase: deoD (NMQ05_01530).
(6) Hypoxanthine <=> Xanthine. Reaction R01768 or R01769. No gene is listed for this step.
(7) Xanthine <=> Urate. Reaction R02103 or R02107. No gene is listed for this step.

Phenylalanine biosynthesis, chorismate => phenylpyruvate => phenylalanine (module M00024, partly present)
(1) Chorismate <=> Prephenate (R01715, EC 5.4.99.5). Catalysed by chorismate mutase: NMQ05_00540.
(2) Prephenate <=> Phenylpyruvate. Prephenate <=> Phenylpyruvate + H2O + CO2 (R01373, EC 4.2.1.51). Catalysed by prephenate dehydratase: pheA (NMQ05_15745).
(3) Phenylpyruvate <=> L-Phenylalanine. L-Phenylalanine + 2-Oxoglutarate <=> Phenylpyruvate + L-Glutamate (R00694, EC 2.6.1.1, 2.6.1.9). Catalysed by aspartate aminotransferase: NMQ05_14395; histidinol-phosphate aminotransferase: NMQ05_06555, hisC, NMQ05_17425.

Tyrosine biosynthesis, chorismate => HPP => tyrosine (module M00025, partly present)
(1) Chorismate <=> Prephenate. Reaction R01715 (NMQ05_00540), as in step 1 of module M00024.
(2) Prephenate <=> 3-(4-Hydroxyphenyl)pyruvate. Prephenate + NAD+ <=> 3-(4-Hydroxyphenyl)pyruvate + CO2 + NADH + H+ (R01728, EC 1.3.1.12). Catalysed by prephenate dehydrogenase: NMQ05_06840.
(3) 3-(4-Hydroxyphenyl)pyruvate <=> L-Tyrosine. L-Tyrosine + 2-Oxoglutarate <=> 3-(4-Hydroxyphenyl)pyruvate + L-Glutamate (R00734, EC 2.6.1.1, 2.6.1.9). Catalysed by aspartate aminotransferase: NMQ05_14395; histidinol-phosphate aminotransferase: NMQ05_06555, hisC, NMQ05_17425.

Methionine degradation (module M00035, partly present)
(1) L-Methionine <=> S-Adenosyl-L-methionine. Orthophosphate + Diphosphate + S-Adenosyl-L-methionine <=> ATP + L-Methionine + H2O (R00177, EC 2.5.1.6). Catalysed by S-adenosylmethionine synthetase: metK (NMQ05_08860).
(2) S-Adenosyl-L-methionine <=> S-Adenosyl-L-homocysteine. Reaction R04858. No gene is listed for this step.
(3) S-Adenosyl-L-homocysteine <=> L-Homocysteine. S-Adenosyl-L-homocysteine + H2O <=> Adenosine + L-Homocysteine (R00192, EC 3.13.2.1). Catalysed by adenosylhomocysteinase: ahcY (NMQ05_11340), NMQ05_17765.
(4) L-Serine + L-Homocysteine <=> L-Cystathionine. L-Serine + L-Homocysteine <=> L-Cystathionine + H2O (R01290, EC 4.2.1.22). Catalysed by cystathionine beta-synthase: NMQ05_14145.

C1-unit interconversion, prokaryotes (module M00140, partly present)
(1) Tetrahydrofolate <=> 5,10-Methylenetetrahydrofolate. 5,10-Methylenetetrahydrofolate + Glycine + H2O <=> Tetrahydrofolate + L-Serine (R00945, EC 2.1.2.1). Catalysed by glycine hydroxymethyltransferase: NMQ05_05625.
(2) 5,10-Methylenetetrahydrofolate <=> 5,10-Methenyltetrahydrofolate. 5,10-Methylenetetrahydrofolate + NADP+ <=> 5,10-Methenyltetrahydrofolate + NADPH (R01220, EC 1.5.1.5). Catalysed by methylenetetrahydrofolate dehydrogenase (NADP+) / methenyltetrahydrofolate cyclohydrolase: NMQ05_05630.
(3) 5,10-Methenyltetrahydrofolate <=> 10-Formyltetrahydrofolate. 5,10-Methenyltetrahydrofolate + H2O <=> 10-Formyltetrahydrofolate + H+ (R01655, EC 3.5.4.9). Catalysed by methylenetetrahydrofolate dehydrogenase (NADP+) / methenyltetrahydrofolate cyclohydrolase: NMQ05_05630.
(4) 10-Formyltetrahydrofolate <=> Tetrahydrofolate. Reaction R00943. No gene is listed for this step.

Isoleucine biosynthesis, pyruvate => 2-oxobutanoate (module M00535, partly present)
(1) Pyruvate <=> (R)-2-Methylmalate. Reaction R07399. No gene is listed for this step.
(2) (R)-2-Methylmalate <=> 2-Methylmaleate. (R)-2-Methylmalate <=> 2-Methylmaleate + H2O (R03896, EC 4.2.1.35). Catalysed by 3-isopropylmalate/(R)-2-methylmalate dehydratase large subunit: leuC; 3-isopropylmalate/(R)-2-methylmalate dehydratase small subunit: leuD.
(3) 2-Methylmaleate <=> D-erythro-3-Methylmalate. 2-Methylmaleate + H2O <=> D-erythro-3-Methylmalate (R03898, EC 4.2.1.35). Catalysed by 3-isopropylmalate/(R)-2-methylmalate dehydratase large subunit: leuC; 3-isopropylmalate/(R)-2-methylmalate dehydratase small subunit: leuD.
(4) D-erythro-3-Methylmalate <=> 2-Oxobutanoate. 2-Oxobutanoate + CO2 + NADH + H+ <=> D-erythro-3-Methylmalate + NAD+ (R00994, EC 1.1.1.85). Catalysed by 3-isopropylmalate dehydrogenase: NMQ05_10030.

Glycogen biosynthesis, glucose-1P => glycogen/starch (module M00854, partly present)
(1) D-Glucose 1-phosphate <=> UDP-glucose. Reaction R00289 (galU), as in step 3 of module M00549.
(2) UDP-glucose <=> Amylose. Reaction R00292. No gene is listed for this step.
(3) From the substrate of step 1: D-Glucose 1-phosphate <=> ADP-glucose. ATP + D-Glucose 1-phosphate <=> Diphosphate + ADP-glucose (R00948, EC 2.7.7.27). Catalysed by glucose-1-phosphate adenylyltransferase: glgC (NMQ05_08170).
(4) ADP-glucose <=> Amylose. Reaction R02421. No gene is listed for this step.
(5) Amylose <=> Starch (R02110, EC 2.4.1.18). Catalysed by 1,4-alpha-glucan branching enzyme: glgB (NMQ05_09535).

Galactofuranan biosynthesis, decaprenyl phosphate + UDP-GlcNAc (+ dTDP-Rha/UDP-Galf) => GL-5 (module M00888, partly present)
(1) Decaprenol phosphate + UDP-N-acetyl-D-glucosamine <=> GlcNAc-pyrophosphoryldecaprenol. UDP-N-acetyl-D-glucosamine + Decaprenol phosphate <=> UMP + GlcNAc-pyrophosphoryldecaprenol (R12075, EC 2.7.8.35). Catalysed by UDP-GlcNAc:undecaprenyl-phosphate/decaprenyl-phosphate GlcNAc-1-phosphate transferase: NMQ05_10760.
(2) GlcNAc-pyrophosphoryldecaprenol + dTDP-L-rhamnose <=> Rhamnosyl-N-acetyl-glucosaminyl-decaprenyl diphosphate. Reaction R12077. No gene is listed for this step.
(3) Rhamnosyl-N-acetyl-glucosaminyl-decaprenyl diphosphate + UDP-alpha-D-galactofuranose <=> Glycolipid 3. UDP-alpha-D-galactofuranose + Rhamnosyl-N-acetyl-glucosaminyl-decaprenyl diphosphate <=> UDP + Glycolipid 3 (R12078, EC 2.4.1.287). Catalysed by rhamnopyranosyl-N-acetylglucosaminyl-diphospho-decaprenol beta-1,3/1,4-galactofuranosyltransferase: NMQ05_11400.
(4) Glycolipid 3 <=> Glycolipid 4. UDP-alpha-D-galactofuranose + Glycolipid 3 <=> UDP + Glycolipid 4 (R12079, EC 2.4.1.287). Catalysed by rhamnopyranosyl-N-acetylglucosaminyl-diphospho-decaprenol beta-1,3/1,4-galactofuranosyltransferase: NMQ05_11400.
(5) Glycolipid 4 <=> Glycolipid 5. Reaction R12080. No gene is listed for this step.

Guanine ribonucleotide degradation, GMP => Urate (module M00959, partly present)
(1) GMP <=> Guanosine. GMP + H2O <=> Guanosine + Orthophosphate (R01227, EC 3.1.3.5). Catalysed by 5'-nucleotidase: NMQ05_16490.
(2) Guanosine <=> Guanine. Guanosine + Orthophosphate <=> Guanine + alpha-D-Ribose 1-phosphate (R02147, EC 2.4.2.1). Catalysed by purine-nucleoside phosphorylase: NMQ05_06340; purine-nucleoside phosphorylase: deoD.
(3) Guanine <=> Xanthine. Reaction R01676. No gene is listed for this step.
(4) Xanthine <=> Urate. Reaction R02103 or R02107. No gene is listed for this step.

Further reactions
- Acetoacetyl-[acp] <=> (3R)-3-Hydroxybutanoyl-[acyl-carrier protein]. (3R)-3-Hydroxybutanoyl-[acyl-carrier protein] + NADP+ <=> Acetoacetyl-[acp] + NADPH + H+ (R04533, EC 1.1.1.100). Catalysed by 3-oxoacyl-[acyl-carrier protein] reductase: NMQ05_00885, NMQ05_00920, NMQ05_08155, NMQ05_12595.
- Butyryl-[acp] + Malonyl-[acyl-carrier protein] <=> 3-Oxohexanoyl-[acp]. Butyryl-[acp] + Malonyl-[acyl-carrier protein] <=> 3-Oxohexanoyl-[acp] + CO2 + Acyl-carrier protein (R04952, EC 2.3.1.179). Catalysed by 3-oxoacyl-[acyl-carrier-protein] synthase II: NMQ05_00475, NMQ05_08225.
- 3-Oxohexanoyl-[acp] <=> (3R)-3-Hydroxyhexanoyl-[acyl-carrier protein]. (3R)-3-Hydroxyhexanoyl-[acyl-carrier protein] + NADP+ <=> 3-Oxohexanoyl-[acp] + NADPH + H+ (R04953, EC 1.1.1.100). Catalysed by 3-oxoacyl-[acyl-carrier protein] reductase: NMQ05_00885, NMQ05_00920, NMQ05_08155, NMQ05_12595.
- Hexanoyl-[acp] + Malonyl-[acyl-carrier protein] <=> 3-Oxooctanoyl-[acp]. Hexanoyl-[acp] + Malonyl-[acyl-carrier protein] <=> 3-Oxooctanoyl-[acp] + CO2 + Acyl-carrier protein (R04957, EC 2.3.1.179). Catalysed by 3-oxoacyl-[acyl-carrier-protein] synthase II: NMQ05_00475, NMQ05_08225.
- 3-Oxooctanoyl-[acp] <=> (3R)-3-Hydroxyoctanoyl-[acyl-carrier protein]. (3R)-3-Hydroxyoctanoyl-[acyl-carrier protein] + NADP+ <=> 3-Oxooctanoyl-[acp] + NADPH + H+ (R04536, EC 1.1.1.100). Catalysed by 3-oxoacyl-[acyl-carrier protein] reductase: NMQ05_00885, NMQ05_00920, NMQ05_08155, NMQ05_12595.
- Octanoyl-[acp] + Malonyl-[acyl-carrier protein] <=> 3-Oxodecanoyl-[acp]. Octanoyl-[acp] + Malonyl-[acyl-carrier protein] <=> 3-Oxodecanoyl-[acp] + CO2 + Acyl-carrier protein (R04960, EC 2.3.1.179). Catalysed by 3-oxoacyl-[acyl-carrier-protein] synthase II: NMQ05_00475, NMQ05_08225.
- 3-Oxodecanoyl-[acp] <=> (3R)-3-Hydroxydecanoyl-[acyl-carrier protein]. (3R)-3-Hydroxydecanoyl-[acyl-carrier protein] + NADP+ <=> 3-Oxodecanoyl-[acp] + NADPH (R04534, EC 1.1.1.100). Catalysed by 3-oxoacyl-[acyl-carrier protein] reductase: NMQ05_00885, NMQ05_00920, NMQ05_08155, NMQ05_12595.
- Decanoyl-[acp] + Malonyl-[acyl-carrier protein] <=> 3-Oxododecanoyl-[acp]. Decanoyl-[acp] + Malonyl-[acyl-carrier protein] <=> 3-Oxododecanoyl-[acp] + CO2 + Acyl-carrier protein (R04963, EC 2.3.1.179). Catalysed by 3-oxoacyl-[acyl-carrier-protein] synthase II: NMQ05_00475, NMQ05_08225.
- 3-Oxododecanoyl-[acp] <=> (3R)-3-Hydroxydodecanoyl-[acyl-carrier protein]. (3R)-3-Hydroxydodecanoyl-[acyl-carrier protein] + NADP+ <=> 3-Oxododecanoyl-[acp] + NADPH + H+ (R04964, EC 1.1.1.100). Catalysed by 3-oxoacyl-[acyl-carrier protein] reductase: NMQ05_00885, NMQ05_00920, NMQ05_08155, NMQ05_12595.
- Dodecanoyl-[acyl-carrier protein] + Malonyl-[acyl-carrier protein] <=> 3-Oxotetradecanoyl-[acp]. Dodecanoyl-[acyl-carrier protein] + Malonyl-[acyl-carrier protein] <=> 3-Oxotetradecanoyl-[acp] + CO2 + Acyl-carrier protein (R04726, EC 2.3.1.179). Catalysed by 3-oxoacyl-[acyl-carrier-protein] synthase II: NMQ05_00475, NMQ05_08225.
